Pyruvate metabolism in an organism or community that the file does not name
Subsystem of Carnobacterium_0 (cgj-tang/MAMBO_MCMC_run), a genome-scale metabolic model of an organism or community that the file does not name. It holds 8 reactions and 14 genes.
The model file names no subsystems; reactions are grouped by the subsystem or pathway that their identifiers have in BiGG, VMH, KEGG or MetaCyc, so a group may be only a fragment of its pathway.

reaction | equation | compartment | EC | gene rule | PMID
rxn01834_c0: S Lactoylglutathione methylglyoxal lyase isomerizing | (R)-S-Lactoylglutathione <-> GSH + 2-Oxopropanal | cytosol_0 | 4.4.1.5 | (kb|g.924.peg.1655) or (kb|g.924.peg.677) or (kb|g.924.peg.1772) | -
rxn00157_c0: Acetyl-CoA:formate C-acetyltransferase | Acetyl-CoA + Formate <-> CoA + Pyruvate | cytosol_0 | 2.3.1.54 | kb|g.924.peg.2128 | -
rxn00152_c0: Pyruvate:oxygen 2-oxidoreductase (phosphorylating) | O2 + Phosphate + Pyruvate + 2 H+ -> CO2 + H2O2 + Acetylphosphate | cytosol_0 | 1.2.3.3 | kb|g.924.peg.2094 | -
rxn00227_c0: Acetyl phosphate phosphohydrolase | H2O + Acetylphosphate -> Phosphate + Acetate + 2 H+ | cytosol_0 | 3.6.1.7 | kb|g.924.peg.2040 | -
rxn00145_c0: (S)-Lactate:ferricytochrome-c 2-oxidoreductase | 2 Cytochrome c3+ + L-Lactate <-> Pyruvate + 2 H+ + 2 Cytochrome c2+ | cytosol_0 | 1.1.2.3 | (kb|g.924.peg.2018) or (kb|g.924.peg.346) | -
rxn01274_c0: S-(2-Hydroxyacyl)glutathione hydrolase | H2O + (R)-S-Lactoylglutathione -> GSH + H+ + D-Lactate | cytosol_0 | 3.1.2.6 | (kb|g.924.peg.321) or (kb|g.924.peg.521) | -
rxn00161_c0: (S)-Malate:NADP+ oxidoreductase(oxaloacetate-decarboxylating) | NADP + L-Malate -> NADPH + CO2 + Pyruvate | cytosol_0 | 1.1.1.40 | kb|g.924.peg.1734 | -
rxn00162_c0: Oxaloacetate carboxy-lyase | Oxaloacetate + H+ -> CO2 + Pyruvate | cytosol_0 | 1.1.1.38, 1.1.1.40, 4.1.1.112 | (kb|g.924.peg.303) or (kb|g.924.peg.509) or (kb|g.924.peg.22) | -